Purine synthesis in Bacteroides ovatus 3 8 47FAA
Subsystem of AGORA2 Bacteroides ovatus 3 8 47FAA, a genome-scale metabolic model of Bacteroides ovatus 3 8 47FAA, version 2.01. It holds 12 reactions and 15 genes.

1. adenylsuccinate lyase (ADSL1r), EC 4.3.2.2
   N6-(1,2-Dicarboxyethyl)-AMP <-> AMP + Fumarate  (cytosol)
   Genes: (HMPREF1017_RS09245 or WP_004305589.1) or (HMPREF1017_RS09245 or WP_004305589.1)
   Rhea 16856; KEGG R01083; MetaNetX MNXR95493

2. adenylosuccinate lyase (ADSL2r), EC 4.3.2.2
   (S)-2-[5-Amino-1-(5-phospho-D-ribosyl)imidazole-4-carboxamido]succinate <-> 5-Amino-1-(5-Phospho-D-ribosyl)imidazole-4-carboxamide + Fumarate  (cytosol)
   Genes: (HMPREF1017_RS09245 or WP_004305589.1) or (WP_004305589.1 or HMPREF1017_RS09245)
   MetaNetX MNXR95494

3. Phosphoribosylaminoimidazolecarboxamide Formyltransferase (AICART), EC 2.1.2.3
   10-Formyltetrahydrofolate + 5-Amino-1-(5-Phospho-D-ribosyl)imidazole-4-carboxamide <-> 5-Formamido-1-(5-phospho-D-ribosyl)imidazole-4-carboxamide + 5,6,7,8-Tetrahydrofolate  (cytosol)
   Genes: 665954.3.1368_12.peg or 665954.3.2664_12.peg
   Rhea 22195; KEGG R04560; MetaNetX MNXR95639

4. IMP Cyclohydrolase (IMPC), EC 2.1.2.3, 3.5.4.10
   H2O + IMP <-> 5-Formamido-1-(5-phospho-D-ribosyl)imidazole-4-carboxamide  (cytosol)
   Genes: 665954.3.2664_12.peg
   Rhea 18448; KEGG R01127; MetaNetX MNXR100783

5. Glutamine Phosphoribosyldiphosphate Amidotransferase (GLUPRT), EC 2.4.2.14
   L-glutamine + H2O + 5-Phospho-alpha-D-ribose 1-diphosphate -> L-glutamate + Diphosphate + 5-Phospho-beta-D-ribosylamine  (cytosol)
   Genes: 665954.3.1322.peg or 665954.3.3313.peg
   Rhea 14908; KEGG R01072; MetaNetX MNXR100287

6. phosphoribosylglycinamide synthetase (PRAGS), EC 6.3.4.13
   ATP + Glycine + 5-Phospho-beta-D-ribosylamine -> ADP + N1-(5-Phospho-D-ribosyl)glycinamide + H+ + phosphate  (cytosol)
   Genes: 665954.3.549.peg
   MetaNetX MNXR69784

7. phosphoribosylglycinamide formyltransferase, irreversible (GARFTi), EC 2.1.2.2
   10-Formyltetrahydrofolate + N1-(5-Phospho-D-ribosyl)glycinamide -> N2-Formyl-N1-(5-phospho-D-ribosyl)glycinamide + H+ + 5,6,7,8-Tetrahydrofolate  (cytosol)
   Genes: 665954.3.1054_4.peg or 665954.3.4981_3.peg
   MetaNetX MNXR2551

8. Phosphoribosylformylglycinamidine Synthase (PRFGS), EC 6.3.5.3
   ATP + N2-Formyl-N1-(5-phospho-D-ribosyl)glycinamide + L-glutamine + H2O -> ADP + 2-(Formamido)-N1-(5-phospho-D-ribosyl)acetamidine + L-glutamate + H+ + phosphate  (cytosol)
   Genes: 665954.3.2224_5_6.peg or 665954.3.2224_5_6.peg
   MetaNetX MNXR103165

9. phosphoribosylaminoimidazole synthase (PRAIS), EC 6.3.3.1
   ATP + 2-(Formamido)-N1-(5-phospho-D-ribosyl)acetamidine -> ADP + 5-amino-1-(5-phospho-D-ribosyl)imidazole + 2 H+ + phosphate  (cytosol)
   Genes: 665954.3.2307_8.peg
   MetaNetX MNXR103157

10. Phosphoribosylaminoimidazole carboxylase (AIRC4), EC 4.1.1.21
   5-amino-1-(5-phospho-D-ribosyl)imidazole + ATP + Bicarbonate -> 5-amino-1-(5-phospho-D-ribosyl)imidazole-4-carboxylate + ADP + H+ + phosphate  (cytosol)
   Genes: 665954.3.4501_22.peg
   MetaNetX MNXR79878

11. phosphoribosylaminoimidazolesuccinocarboxamide synthase (PRASCSi), EC 6.3.2.6
   5-amino-1-(5-phospho-D-ribosyl)imidazole-4-carboxylate + L-aspartate + ATP -> (S)-2-[5-Amino-1-(5-phospho-D-ribosyl)imidazole-4-carboxamido]succinate + ADP + H+ + phosphate  (cytosol)
   Genes: 665954.3.2316_10.peg
   MetaNetX MNXR103158

12. GAR transformylase-T (GART), EC 2.1.2.-
   ATP + Formate + N1-(5-Phospho-D-ribosyl)glycinamide -> ADP + N2-Formyl-N1-(5-phospho-D-ribosyl)glycinamide + H+ + phosphate  (cytosol)
   Genes: HMPREF1017_RS19545 or WP_004303468.1
   MetaNetX MNXR2552